Propanoate metabolism - Treponema paraluiscuniculi L2
KEGG pathway tpaa00640
Organism: Treponema paraluiscuniculi L2 (Prokaryotes > Bacteria > Spirochaetota > Treponema)
The steps and any description are KEGG's general ones. This genome's genes are matched to them by orthology.
Only part of this genome's gene assignments is listed here.
Class: Metabolism > Carbohydrate metabolism

Reactions:
- Propanoyl phosphate <=> Propanoyl-CoA. Propanoyl-CoA + Orthophosphate <=> Propanoyl phosphate + CoA (R00921, EC 2.3.1.8). Catalysed by phosphate acetyltransferase: pta (TPLL2_0094).
- Propanoate <=> Propanoyl phosphate. ATP + Propanoate <=> ADP + Propanoyl phosphate (R01353, EC 2.7.2.1). Catalysed by acetate kinase: ackA (TPLL2_0476).
